Metabolic pathways - Pantoea agglomerans C410P1 (part 8 of 9)
KEGG pathway pagc01100
Organism: Pantoea agglomerans C410P1 (Prokaryotes > Bacteria > Enterobacteria > Pantoea)
The steps and any description are KEGG's general ones. This genome's genes are matched to them by orthology.

Further reactions
- Nicotinate D-ribonucleoside <=> Nicotinate. Nicotinate D-ribonucleoside + Orthophosphate <=> Nicotinate + alpha-D-Ribose 1-phosphate + H+ (R02295, EC 2.4.2.1). Catalysed by purine-nucleoside phosphorylase: BEE12_03585.
- NAD+ <=> NADP+. ATP + NAD+ <=> ADP + NADP+ (R00104, EC 2.7.1.23). Catalysed by NAD+ kinase: BEE12_02280.
- NAD+ <=> NADP+. NADPH + NAD+ <=> NADP+ + NADH (R00112, EC 1.6.1.1). Catalysed by NAD(P) transhydrogenase: BEE12_06100.
- NAD+ <=> Nicotinamide. NAD+ + Histone N6-acetyl-L-lysine + H2O <=> Nicotinamide + Histone-L-lysine + O-Acetyl-ADP-ribose + H+ (R10633, EC 2.3.1.286). Catalysed by NAD-dependent protein deacetylase/lipoamidase: BEE12_14385.
- NAD+ <=> Nicotinamide. NAD+ + Protein N6-acetyl-L-lysine + H2O <=> Nicotinamide + Protein lysine + O-Acetyl-ADP-ribose + H+ (R10634, EC 2.3.1.286). Catalysed by NAD-dependent protein deacetylase/lipoamidase: BEE12_14385.
- NAD+ <=> NADP+. NADPH + NAD+ + H+ <=> NADP+ + NADH + H+ (R13176, EC 7.1.1.1). Catalysed by proton-translocating NAD(P)+ transhydrogenase subunit alpha: BEE12_17085; proton-translocating NAD(P)+ transhydrogenase subunit beta: BEE12_17080.
- dGDP <=> dGTP. dGTP + Pyruvate <=> dGDP + Phosphoenolpyruvate (R01858, EC 2.7.1.40). Catalysed by pyruvate kinase: BEE12_15480, BEE12_18350.
- dGDP <=> dGMP. ATP + dGMP <=> ADP + dGDP (R02090, EC 2.7.4.8). Catalysed by guanylate kinase: BEE12_06525.
- dCDP <=> dCMP. ATP + dCMP <=> ADP + dCDP (R01665, EC 2.7.4.25). Catalysed by CMP/dCMP kinase: BEE12_13455.
- 2-(alpha-D-Mannosyl)-3-phosphoglycerate <=> 2-O-(alpha-D-Mannosyl)-D-glycerate. 2-(alpha-D-Mannosyl)-3-phosphoglycerate + H2O <=> 2-O-(alpha-D-Mannosyl)-D-glycerate + Orthophosphate (R05790, EC 3.1.3.70). Catalysed by mannosyl-3-phosphoglycerate phosphatase: BEE12_18870.
- L-Galactonate <=> D-Tagaturonate. L-Galactonate + NAD+ <=> D-Tagaturonate + NADH + H+ (R12146, EC 1.1.1.414). Catalysed by L-galactonate 5-dehydrogenase: BEE12_05865.
- L-Alanine <=> L-Aspartate. L-Aspartate <=> L-Alanine + CO2 (R00397, EC 4.1.1.12). Catalysed by aspartate 4-decarboxylase: BEE12_19545.
- L-Alanine <=> D-Alanine (R00401, EC 5.1.1.1). Catalysed by alanine racemase: BEE12_17750.
- Formate <=> CO2. Formate + NAD+ <=> H+ + CO2 + NADH (R00519, EC 1.17.1.9). Catalysed by formate dehydrogenase major subunit: BEE12_20230; formate dehydrogenase iron-sulfur subunit: BEE12_07155; formate dehydrogenase subunit gamma: BEE12_07150.
- Formate <=> Oxalate. Oxalate <=> Formate + CO2 (R00522, EC 4.1.1.2). Catalysed by oxalate decarboxylase: BEE12_22490.
- L-Arginine <=> D-Arginine (R00567, EC 5.1.1.10). Catalysed by amino-acid racemase: BEE12_21330.
- Indole <=> L-Tryptophan. L-Serine + Indole <=> L-Tryptophan + H2O (R00674, EC 4.2.1.20). Catalysed by tryptophan synthase alpha chain: BEE12_17485; tryptophan synthase beta chain: BEE12_17480.
- 3-Dehydroshikimate <=> Shikimate. Shikimate + PQQ <=> 3-Dehydroshikimate + PQQH2 (R02415, EC 1.1.5.8). Catalysed by quinate dehydrogenase (quinone): BEE12_02005.
- Pyridoxal phosphate <=> Pyridoxamine phosphate. Pyridoxamine phosphate + H2O + Oxygen <=> Pyridoxal phosphate + Ammonia + Hydrogen peroxide (R00277, EC 1.4.3.5). Catalysed by pyridoxamine 5'-phosphate oxidase: BEE12_15785, BEE12_23320.
- Pyridoxamine phosphate <=> Pyridoxamine. ATP + Pyridoxamine <=> ADP + Pyridoxamine phosphate (R02493, EC 2.7.1.35). Catalysed by pyridoxine kinase: BEE12_15795.
- D-Glucono-1,5-lactone <=> beta-D-Glucose. beta-D-Glucose + NAD+ <=> D-Glucono-1,5-lactone + NADH + H+ (R01520, EC 1.1.1.47). Catalysed by glucose 1-dehydrogenase: BEE12_19490.
- D-Glucono-1,5-lactone <=> beta-D-Glucose. beta-D-Glucose + NADP+ <=> D-Glucono-1,5-lactone + NADPH + H+ (R01521, EC 1.1.1.47). Catalysed by glucose 1-dehydrogenase: BEE12_19490.
- D-Glucono-1,5-lactone <=> D-Glucose. D-Glucose + Ubiquinone <=> D-Glucono-1,5-lactone + Ubiquinol (R06620, EC 1.1.5.2). Catalysed by quinoprotein glucose dehydrogenase: BEE12_08410, BEE12_16610.
- D-Gluconic acid <=> 6-Phospho-D-gluconate. ATP + D-Gluconic acid <=> ADP + 6-Phospho-D-gluconate (R01737, EC 2.7.1.12). Catalysed by gluconokinase: gntK (BEE12_05410).
- 2-Dehydro-3-deoxy-D-gluconate <=> (4S)-4,6-Dihydroxy-2,5-dioxohexanoate. 2-Dehydro-3-deoxy-D-gluconate + NAD+ <=> (4S)-4,6-Dihydroxy-2,5-dioxohexanoate + NADH + H+ (R01542, EC 1.1.1.127). Catalysed by 2-dehydro-3-deoxy-D-gluconate 5-dehydrogenase: BEE12_15305.
- O-Phospho-L-serine <=> L-Cysteine. O-Phospho-L-serine + Hydrogen sulfide <=> L-Cysteine + Orthophosphate (R07274, EC 2.5.1.47). Catalysed by cysteine synthase: BEE12_01650, BEE12_11625.
- Thiamine <=> 5-(2-Hydroxyethyl)-4-methylthiazole + 4-Amino-5-hydroxymethyl-2-methylpyrimidine. Thiamine + H2O <=> 4-Amino-5-hydroxymethyl-2-methylpyrimidine + 5-(2-Hydroxyethyl)-4-methylthiazole + H+ (R02133, EC 3.5.99.2). Catalysed by thiaminase (transcriptional activator TenA): BEE12_21020.
- Thiamine <=> Thiamin monophosphate. ATP + Thiamine <=> ADP + Thiamin monophosphate (R02134, EC 2.7.1.89). Catalysed by thiamine kinase: BEE12_14295.
- 4-Amino-5-aminomethyl-2-methylpyrimidine <=> 4-Amino-5-hydroxymethyl-2-methylpyrimidine. 4-Amino-5-aminomethyl-2-methylpyrimidine + H2O <=> 4-Amino-5-hydroxymethyl-2-methylpyrimidine + Ammonia (R09993, EC 3.5.99.2). Catalysed by thiaminase (transcriptional activator TenA): BEE12_21020.
- Thymine <=> Thymidine. Thymidine + Orthophosphate <=> Thymine + 2-Deoxy-D-ribose 1-phosphate (R01570, EC 2.4.2.2, 2.4.2.4). Catalysed by thymidine phosphorylase: BEE12_03595; purine/pyrimidine-nucleoside phosphorylase: BEE12_11315.
- Thymidine <=> dTMP. ATP + Thymidine <=> ADP + dTMP (R01567, EC 2.7.1.21). Catalysed by thymidine kinase: BEE12_17590.
- dTTP <=> dTMP. dTTP + H2O <=> dTMP + Diphosphate (R11323, EC 3.6.1.9, 3.6.1.-). Catalysed by nucleoside triphosphate diphosphatase: BEE12_02865; nucleoside triphosphate pyrophosphatase: BEE12_04595.
- dTMP <=> Thymine. dTMP + H2O <=> Thymine + 2-Deoxy-D-ribose 1-phosphate (R12956, EC 3.2.2.10). Catalysed by pyrimidine/purine-5'-nucleotide nucleosidase: BEE12_02945.
- Thymidine <=> dTMP. dTMP + H2O <=> Thymidine + Orthophosphate (R01569, EC 3.1.3.5, 3.1.3.89, 3.1.3.-). Catalysed by 5'-nucleotidase: BEE12_12380; 5'/3'-nucleotidase: BEE12_02770; 5'-deoxynucleotidase: BEE12_01120; pyrimidine 5'-nucleotidase: BEE12_09910; 5'-nucleotidase / UDP-sugar diphosphatase: ushA.
- 7,8-Diaminononanoate <=> 8-Amino-7-(carboxyamino)nonanoate. 7,8-Diaminononanoate + CO2 <=> 8-Amino-7-(carboxyamino)nonanoate (R12933, EC 6.3.3.3). Catalysed by dethiobiotin synthetase: BEE12_12745, BEE12_16900.
- 3-Hydroxypimeloyl-CoA <=> 3-Oxopimeloyl-CoA. 3-Hydroxypimeloyl-CoA + NAD+ <=> 3-Oxopimeloyl-CoA + NADH + H+ (R05305, EC 1.1.1.35). Catalysed by 3-hydroxyacyl-CoA dehydrogenase / enoyl-CoA hydratase / 3-hydroxybutyryl-CoA epimerase: BEE12_01355; 3-hydroxyacyl-CoA dehydrogenase / enoyl-CoA hydratase / 3-hydroxybutyryl-CoA epimerase / enoyl-CoA isomerase: BEE12_07725.
- 3-Oxopimeloyl-CoA <=> Glutaryl-CoA. 3-Oxopimeloyl-CoA + CoA <=> Glutaryl-CoA + Acetyl-CoA (R05586, EC 2.3.1.16). Catalysed by acetyl-CoA acyltransferase: BEE12_01360, fadA.
- Biotin <=> Biotinyl-5'-AMP. ATP + Biotin <=> Diphosphate + Biotinyl-5'-AMP (R01074, EC 6.3.4.15). Catalysed by BirA family transcriptional regulator, biotin operon repressor / biotin---[acetyl-CoA-carboxylase] ligase: BEE12_07785.
- Biotinyl-5'-AMP <=> Holo-[carboxylase]. Biotinyl-5'-AMP + Apo-[carboxylase] <=> AMP + Holo-[carboxylase] (R05145, EC 6.3.4.15). Catalysed by BirA family transcriptional regulator, biotin operon repressor / biotin---[acetyl-CoA-carboxylase] ligase: BEE12_07785.
- (S)-Allantoin <=> (R)(-)-Allantoin (R03925, EC 5.1.99.3). Catalysed by allantoin racemase: BEE12_10930.
- Allantoate <=> (S)-Ureidoglycine. Allantoate + H2O <=> (S)-Ureidoglycine + Ammonia + CO2 (R02423, EC 3.5.3.9). Catalysed by allantoate deiminase: BEE12_10990.
- Urea <=> Urea-1-carboxylate. ATP + Urea + HCO3- <=> ADP + Orthophosphate + Urea-1-carboxylate (R00774, EC 6.3.4.6). Catalysed by urea/guanidine carboxylase: BEE12_10005, BEE12_20320.
- Urea-1-carboxylate <=> CO2. Urea-1-carboxylate + H2O <=> 2 CO2 + 2 Ammonia (R00005, EC 3.5.1.54). Catalysed by allophanate hydrolase: BEE12_10010.
- HCO3- <=> CO2. HCO3- + H+ <=> CO2 + H2O (R10092, EC 4.2.1.1). Catalysed by carbonic anhydrase: BEE12_04055, BEE12_13200; carbonic anhydrase: BEE12_17830.
- (S)-Ureidoglycine <=> Glycine. (S)-Ureidoglycine + Glyoxylate <=> Glycine + Oxalureate (R10908, EC 2.6.1.112). Catalysed by (S)-ureidoglycine---glyoxylate transaminase: BEE12_10985.
- Starch <=> Dextrin. Starch <=> Dextrin + Maltose (R02112, EC 3.2.1.1). Catalysed by alpha-amylase: BEE12_18700.
- Maltodextrin <=> Maltose. Maltodextrin + H2O <=> Maltose (R11262, EC 3.2.1.1). Catalysed by alpha-amylase: BEE12_18700.
- Maltose <=> D-Glucose. Maltose + H2O <=> 2 D-Glucose (R00028, EC 3.2.1.20). Catalysed by alpha-glucosidase: BEE12_03650.
- Maltose <=> D-Glucose. Amylose + n D-Glucose <=> n Maltose (R05196, EC 2.4.1.25). Catalysed by 4-alpha-glucanotransferase: BEE12_05280, BEE12_19850.
- Tetrahydrobiopterin <=> 7,8-Dihydrobiopterin. Tetrahydrobiopterin + NADP+ <=> 7,8-Dihydrobiopterin + NADPH + H+ (R11765, EC 1.5.1.3). Catalysed by dihydrofolate reductase: folA.
- O-Acetyl-L-serine <=> S-Sulfo-L-cysteine. O-Acetyl-L-serine + Thiosulfate <=> S-Sulfo-L-cysteine + Acetate (R03132, EC 2.5.1.144). Catalysed by S-sulfo-L-cysteine synthase (O-acetyl-L-serine-dependent): BEE12_01685.
- Naringenin <=> Naringenin 7-O-beta-D-glucoside. Naringenin 7-O-beta-D-glucoside + H2O <=> Naringenin + beta-D-Glucose (R13081, EC 3.2.1.21). Catalysed by beta-glucosidase: BEE12_12900.
- L-2,4-Diaminobutanoate <=> 1,3-Diaminopropane. L-2,4-Diaminobutanoate <=> 1,3-Diaminopropane + CO2 (R07650, EC 4.1.1.86). Catalysed by L-2,4-diaminobutyrate decarboxylase: BEE12_20120.
- (S)-4-Hydroxymandelonitrile <=> Dhurrin. Dhurrin + H2O <=> (S)-4-Hydroxymandelonitrile + beta-D-Glucose (R10035, EC 3.2.1.21). Catalysed by beta-glucosidase: BEE12_12900.
- Reduced FMN <=> FMN. Reduced FMN + NADP+ <=> FMN + NADPH + H+ (R05706, EC 1.5.1.38, 1.5.1.39). Catalysed by FMN reductase: BEE12_13590; FMN reductase [NAD(P)H]: BEE12_21095.
- Reduced FMN <=> Prenylated FMNH2. Dimethylallyl phosphate + Reduced FMN <=> Prenylated FMNH2 + Orthophosphate (R11225, EC 2.5.1.129). Catalysed by flavin prenyltransferase: BEE12_01205.
- S-(Hydroxymethyl)glutathione <=> S-Formylglutathione. S-(Hydroxymethyl)glutathione + NAD+ <=> S-Formylglutathione + NADH + H+ (R06983, EC 1.1.1.284). Catalysed by S-(hydroxymethyl)glutathione dehydrogenase / alcohol dehydrogenase: BEE12_00755.
- S-Formylglutathione <=> Formate. S-Formylglutathione + H2O <=> Formate + Glutathione (R00527, EC 3.1.2.12). Catalysed by S-formylglutathione hydrolase: BEE12_00760.
- Molybdoenzyme molybdenum cofactor <=> Guanylyl molybdenum cofactor. Molybdoenzyme molybdenum cofactor + GTP <=> Guanylyl molybdenum cofactor + Diphosphate (R11581, EC 2.7.7.77). Catalysed by molybdenum cofactor guanylyltransferase: mobA (BEE12_06640).
- Molybdoenzyme molybdenum cofactor <=> Cytidylyl molybdenum cofactor. Molybdoenzyme molybdenum cofactor + CTP <=> Cytidylyl molybdenum cofactor + Diphosphate (R11582, EC 2.7.7.76). Catalysed by molybdenum cofactor cytidylyltransferase: BEE12_21205.
- Ureidoacrylate <=> Aminoacrylate. Ureidoacrylate + H2O <=> Aminoacrylate + Carbamate (R09980, EC 3.5.1.110). Catalysed by ureidoacrylate peracid hydrolase: BEE12_13790.
- 5-Oxoproline <=> L-Glutamate. ATP + 5-Oxoproline + 2 H2O <=> ADP + Orthophosphate + L-Glutamate (R00251, EC 3.5.2.9). Catalysed by 5-oxoprolinase (ATP-hydrolysing) subunit A: BEE12_12480; 5-oxoprolinase (ATP-hydrolysing) subunit B: BEE12_12470; 5-oxoprolinase (ATP-hydrolysing) subunit C: BEE12_12475.
- Propanoate <=> Propanoyl-CoA. ATP + Propanoate + CoA <=> AMP + Diphosphate + Propanoyl-CoA (R00925, EC 6.2.1.1). Catalysed by acetyl-CoA synthetase: BEE12_08260.
- Propanoate <=> Propanoyl phosphate. ATP + Propanoate <=> ADP + Propanoyl phosphate (R01353, EC 2.7.2.1). Catalysed by acetate kinase: BEE12_01140.
- D-Tagatose 6-phosphate <=> D-Tagatose 1,6-bisphosphate. D-Tagatose 6-phosphate + ATP <=> D-Tagatose 1,6-bisphosphate + ADP (R03236, EC 2.7.1.11). Catalysed by 6-phosphofructokinase 1: BEE12_06275, BEE12_16425.
- D-Tagatose 6-phosphate <=> D-Tagatose 1,6-bisphosphate. CTP + D-Tagatose 6-phosphate <=> CDP + D-Tagatose 1,6-bisphosphate (R03237, EC 2.7.1.11). Catalysed by 6-phosphofructokinase 1: BEE12_06275, BEE12_16425.
- D-Tagatose 6-phosphate <=> D-Tagatose 1,6-bisphosphate. UTP + D-Tagatose 6-phosphate <=> UDP + D-Tagatose 1,6-bisphosphate (R03238, EC 2.7.1.11). Catalysed by 6-phosphofructokinase 1: BEE12_06275, BEE12_16425.
- D-Tagatose 6-phosphate <=> D-Tagatose 1,6-bisphosphate. ITP + D-Tagatose 6-phosphate <=> IDP + D-Tagatose 1,6-bisphosphate (R03239, EC 2.7.1.11). Catalysed by 6-phosphofructokinase 1: BEE12_06275, BEE12_16425.
- myo-Inositol 4-phosphate <=> myo-Inositol. myo-Inositol 4-phosphate + H2O <=> myo-Inositol + Orthophosphate (R01186, EC 3.1.3.25). Catalysed by myo-inositol-1(or 4)-monophosphatase: BEE12_02100, BEE12_11410, BEE12_16755.
- Glycerone <=> Glycerol. Glycerol + NAD+ <=> Glycerone + NADH + H+ (R01034, EC 1.1.1.6). Catalysed by glycerol dehydrogenase: BEE12_18440.
- 4-Aminobutyraldehyde <=> 4-Aminobutanoate. 4-Aminobutyraldehyde + NADP+ + H2O <=> 4-Aminobutanoate + NADPH + H+ (R01986, EC 1.2.1.3). Catalysed by aldehyde dehydrogenase (NAD+): BEE12_00085.
- 4-Aminobutyraldehyde <=> 4-Aminobutanoate. 4-Aminobutyraldehyde + NAD+ + H2O <=> 4-Aminobutanoate + NADH + H+ (R02549, EC 1.2.1.3). Catalysed by aldehyde dehydrogenase (NAD+): BEE12_00085.
- Putrescine <=> N-Acetylputrescine. Acetyl-CoA + Putrescine <=> CoA + N-Acetylputrescine (R01154, EC 2.3.1.57). Catalysed by diamine N-acetyltransferase: BEE12_02415.
- 3,4-Dihydroxymandelaldehyde <=> 3,4-Dihydroxyphenylethyleneglycol. 3,4-Dihydroxyphenylethyleneglycol + NAD+ <=> 3,4-Dihydroxymandelaldehyde + NADH + H+ (R04880, EC 1.1.1.1). Catalysed by S-(hydroxymethyl)glutathione dehydrogenase / alcohol dehydrogenase: BEE12_00755; acetaldehyde dehydrogenase / alcohol dehydrogenase: BEE12_17585; alcohol dehydrogenase, propanol-preferring: BEE12_18030.
- Creatinine <=> N-Methylhydantoin. Creatinine + H2O <=> N-Methylhydantoin + Ammonia (R02922, EC 3.5.4.21). Catalysed by cytosine/creatinine deaminase: BEE12_05110.
- N-Methylhydantoin <=> N-Carbamoylsarcosine. ATP + N-Methylhydantoin + 2 H2O <=> ADP + Orthophosphate + N-Carbamoylsarcosine (R03187, EC 3.5.2.14). Catalysed by N-methylhydantoinase A: BEE12_00015; N-methylhydantoinase B: BEE12_00010.
- 3'-Phosphoadenylyl sulfate <=> Adenylyl sulfate. 3'-Phosphoadenylyl sulfate + H2O <=> Adenylyl sulfate + Orthophosphate (R00508, EC 3.1.3.7). Catalysed by 3'(2'), 5'-bisphosphate nucleotidase: BEE12_04350.
- D-Galactose <=> D-Tagatose (R13545, EC 5.3.1.4). Catalysed by L-arabinose isomerase: BEE12_15905.
- UDP-L-arabinose <=> UDP-L-arabinofuranose (R09009, EC 5.4.99.9). Catalysed by UDP-galactopyranose mutase: BEE12_12105.
- Lactose <=> alpha-D-Glucose + D-Galactose. Lactose + H2O <=> alpha-D-Glucose + D-Galactose (R01678, EC 3.2.1.23). Catalysed by beta-galactosidase: lacZ (BEE12_11250).
- Raffinose <=> Melibiose. Raffinose + H2O <=> Melibiose + D-Fructose (R02410, EC 3.2.1.26). Catalysed by beta-fructofuranosidase: BEE12_23235.
- Stachyose <=> D-Gal alpha 1->6D-Gal alpha 1->6D-Glucose. Stachyose + H2O <=> D-Gal alpha 1->6D-Gal alpha 1->6D-Glucose + D-Fructose (R03635, EC 3.2.1.26). Catalysed by beta-fructofuranosidase: BEE12_23235.
- sn-Glycerol 3-phosphate <=> Glycerone phosphate. sn-Glycerol 3-phosphate + NAD+ <=> Glycerone phosphate + NADH + H+ (R00842, EC 1.1.1.94). Catalysed by glycerol-3-phosphate dehydrogenase (NAD(P)+): BEE12_06315.
- sn-Glycerol 3-phosphate <=> Glycerone phosphate. sn-Glycerol 3-phosphate + NADP+ <=> Glycerone phosphate + NADPH + H+ (R00844, EC 1.1.1.94). Catalysed by glycerol-3-phosphate dehydrogenase (NAD(P)+): BEE12_06315.
- sn-Glycerol 3-phosphate <=> Glycerol. ATP + Glycerol <=> ADP + sn-Glycerol 3-phosphate (R00847, EC 2.7.1.30). Catalysed by glycerol kinase: BEE12_06230, BEE12_14570.
- sn-Glycerol 3-phosphate <=> Glycerone phosphate. sn-Glycerol 3-phosphate + FAD <=> Glycerone phosphate + FADH2 (R00848, EC 1.1.5.3). Catalysed by glycerol-3-phosphate dehydrogenase: BEE12_05305.
- sn-Glycerol 3-phosphate <=> 1-Acyl-sn-glycerol 3-phosphate. Acyl phosphate + sn-Glycerol 3-phosphate <=> 1-Acyl-sn-glycerol 3-phosphate + Orthophosphate (R12241, EC 2.3.1.275). Catalysed by acyl phosphate:glycerol-3-phosphate acyltransferase: BEE12_03920.
- 1-Organyl-2-lyso-sn-glycero-3-phosphocholine <=> 1-Radyl-2-acyl-sn-glycero-3-phosphocholine. 1-Radyl-2-acyl-sn-glycero-3-phosphocholine + H2O <=> 1-Organyl-2-lyso-sn-glycero-3-phosphocholine + Carboxylate (R07387, EC 3.1.1.4). Catalysed by phospholipase A1/A2: BEE12_07585.
- 1,2-Diacyl-sn-glycerol <=> Phosphatidate. ATP + 1,2-Diacyl-sn-glycerol <=> ADP + Phosphatidate (R02240, EC 2.7.1.107). Catalysed by diacylglycerol kinase (ATP): BEE12_08080.
- N-Acetyl-D-glucosamine 6-phosphate <=> D-Glucosamine 6-phosphate. N-Acetyl-D-glucosamine 6-phosphate + H2O <=> D-Glucosamine 6-phosphate + Acetate (R02059, EC 3.5.1.25). Catalysed by N-acetylglucosamine-6-phosphate deacetylase: BEE12_12390.
- N-Acetyl-D-glucosamine 6-phosphate <=> N-Acetylmuramic acid 6-phosphate. (R)-Lactate + N-Acetyl-D-glucosamine 6-phosphate <=> N-Acetylmuramic acid 6-phosphate + H2O (R08555, EC 4.2.1.126). Catalysed by N-acetylmuramic acid 6-phosphate etherase: BEE12_08280.
- 3-(Methylthio)propanoate <=> 1,2-Dihydroxy-5-(methylthio)pent-1-en-3-one. 1,2-Dihydroxy-5-(methylthio)pent-1-en-3-one + Oxygen <=> 3-(Methylthio)propanoate + Formate + CO (R07363, EC 1.13.11.53). Catalysed by 1,2-dihydroxy-3-keto-5-methylthiopentene dioxygenase: BEE12_11025.
- Ethylene glycol <=> Glycolaldehyde. Ethylene glycol + NAD+ <=> Glycolaldehyde + NADH + H+ (R01781, EC 1.1.1.77). Catalysed by lactaldehyde reductase: BEE12_19750.
- Phytic acid <=> Inositol 1,2,3,5,6-pentakisphosphate. Phytic acid + H2O <=> Inositol 1,2,3,5,6-pentakisphosphate + Orthophosphate (R03372, EC 3.1.3.26). Catalysed by 4-phytase / acid phosphatase: BEE12_11405.
- Globotriaosylceramide <=> Globoside. H2O + Globoside <=> N-Acetyl-D-galactosamine + Globotriaosylceramide (R05963, EC 3.2.1.52). Catalysed by hexosaminidase: BEE12_09405, BEE12_12885.
- GM3 <=> GM2. GM2 + H2O <=> GM3 + N-Acetyl-D-galactosamine (R06004, EC 3.2.1.52). Catalysed by hexosaminidase: BEE12_09405, BEE12_12885.
- 5-Dehydro-4-deoxy-D-glucuronate <=> (4S)-4,6-Dihydroxy-2,5-dioxohexanoate (R04383, EC 5.3.1.17). Catalysed by 4-deoxy-L-threo-5-hexosulose-uronate ketol-isomerase: BEE12_15310.
- 4-Deoxy-L-threo-hex-4-enopyranuronate <=> 5-Dehydro-4-deoxy-D-glucuronate (R13196, EC 4.2.99.25). Catalysed by unsaturated pyranuronate lyase: BEE12_16515.
- CDP-diacylglycerol <=> Phosphatidylglycerophosphate. CDP-diacylglycerol + sn-Glycerol 3-phosphate <=> CMP + Phosphatidylglycerophosphate (R01801, EC 2.7.8.5). Catalysed by CDP-diacylglycerol---glycerol-3-phosphate 3-phosphatidyltransferase: BEE12_13845.
- Phosphatidylglycerophosphate <=> Phosphatidylglycerol. Phosphatidylglycerophosphate + H2O <=> Phosphatidylglycerol + Orthophosphate (R02029, EC 3.1.3.27). Catalysed by phosphatidylglycerophosphatase A: BEE12_11480; phosphatidylglycerophosphatase B: BEE12_17395.
- Cardiolipin <=> Phosphatidylglycerol. 2 Phosphatidylglycerol <=> Cardiolipin + Glycerol (R07390, EC 2.7.8.-). Catalysed by cardiolipin synthase A/B: BEE12_12820, BEE12_17540.
- Cardiolipin <=> Phosphatidylglycerol. Phosphatidylglycerol + Phosphatidylethanolamine <=> Cardiolipin + Ethanolamine (R11062, EC 2.7.8.-). Catalysed by cardiolipin synthase C: BEE12_14010.
- D-Glucose 6-phosphate <=> D-Glucose. ATP + D-Glucose <=> ADP + D-Glucose 6-phosphate (R00299, EC 2.7.1.2). Catalysed by glucokinase: BEE12_01530.
- D-Glucose 6-phosphate <=> D-Fructose 6-phosphate (R00771, EC 5.3.1.9). Catalysed by glucose-6-phosphate isomerase: BEE12_08000.
- Lactosylceramide <=> Glucosylceramide. Lactosylceramide + H2O <=> Glucosylceramide + D-Galactose (R03355, EC 3.2.1.23). Catalysed by beta-galactosidase: lacZ.
- Lactosylceramide sulfate <=> Gangliotriaosylceramide-II3 sulfate. Gangliotriaosylceramide-II3 sulfate + H2O <=> Lactosylceramide sulfate + N-Acetyl-D-galactosamine (R12963, EC 3.2.1.52). Catalysed by hexosaminidase: BEE12_09405, BEE12_12885.
- Glutathione <=> Cys-Gly. Glutathione + H2O <=> Cys-Gly + L-Glutamate (R00494, EC 3.4.19.13). Catalysed by gamma-glutamyltranspeptidase / glutathione hydrolase: BEE12_07220.
- Cys-Gly <=> Glycine + L-Cysteine. Cys-Gly + H2O <=> L-Cysteine + Glycine (R00899, EC 3.4.11.1, 3.4.11.2, 3.4.11.23, 3.4.13.-). Catalysed by leucyl aminopeptidase: BEE12_09500; aminopeptidase N: BEE12_13565; dipeptidase D: BEE12_11085; PepB aminopeptidase: BEE12_02080.
- Glutathione <=> (5-L-Glutamyl)-L-amino acid. Glutathione + L-Amino acid <=> Cys-Gly + (5-L-Glutamyl)-L-amino acid (R01262, EC 2.3.2.2). Catalysed by gamma-glutamyltranspeptidase / glutathione hydrolase: BEE12_07220.
- Glutathione <=> R-S-Glutathione. RX + Glutathione <=> Halide + R-S-Glutathione (R03522, EC 2.5.1.18). Catalysed by glutathione S-transferase: BEE12_01155, BEE12_05960, BEE12_15800, BEE12_21855.
- R-S-Glutathione <=> R-S-Cysteinylglycine. R-S-Glutathione + H2O <=> R-S-Cysteinylglycine + L-Glutamate (R03916, EC 2.3.2.2). Catalysed by gamma-glutamyltranspeptidase / glutathione hydrolase: BEE12_07220.
- R-S-Cysteinylglycine <=> S-Substituted L-cysteine. R-S-Cysteinylglycine + H2O <=> S-Substituted L-cysteine + Glycine (R04951, EC 3.4.11.1, 3.4.11.2, 3.4.11.23, 3.4.13.-). Catalysed by leucyl aminopeptidase: BEE12_09500; aminopeptidase N: BEE12_13565; dipeptidase D: BEE12_11085; PepB aminopeptidase: BEE12_02080.
- Glutathione disulfide <=> Glutathione. 2 Glutathione + NADP+ <=> Glutathione disulfide + NADPH + H+ (R00115, EC 1.8.1.7). Catalysed by glutathione reductase (NADPH): BEE12_05735.
- Glutathione disulfide <=> Glutathione. Hydrogen peroxide + 2 Glutathione <=> Glutathione disulfide + 2 H2O (R00274, EC 1.11.1.9). Catalysed by glutathione peroxidase: BEE12_15380, BEE12_19460.
- Glutathione disulfide <=> Glutathione. 2 Glutathione + ROOH <=> Glutathione disulfide + H2O + ROH (R12578, EC 1.11.1.27). Catalysed by glutathione-dependent peroxiredoxin: BEE12_06110.
- (R)-Malate <=> Pyruvate. (R)-Malate + NAD+ <=> Pyruvate + CO2 + NADH + H+ (R00215, EC 1.1.1.83). Catalysed by tartrate dehydrogenase/decarboxylase / D-malate dehydrogenase: BEE12_08475.
- 4-Hydroxy-2-oxoglutarate <=> Glyoxylate. 4-Hydroxy-2-oxoglutarate <=> Pyruvate + Glyoxylate (R00470, EC 4.1.3.42). Catalysed by 2-dehydro-3-deoxyphosphogluconate aldolase / (4S)-4-hydroxy-2-oxoglutarate aldolase: BEE12_18335.
- L-Asparagine <=> L-Aspartate. L-Asparagine + H2O <=> L-Aspartate + Ammonia (R00485, EC 3.5.1.1). Catalysed by L-asparaginase: BEE12_17680; L-asparaginase / beta-aspartyl-peptidase: BEE12_13170.
- L-Asparagine <=> L-Aspartate. ATP + L-Aspartate + L-Glutamine + H2O <=> AMP + Diphosphate + L-Asparagine + L-Glutamate (R00578, EC 6.3.5.4). Catalysed by asparagine synthase (glutamine-hydrolysing): asnB (BEE12_12375).
- ITP <=> IDP. ITP + H2O <=> IDP + Orthophosphate (R00719, EC 3.6.1.73). Catalysed by inosine/xanthosine triphosphatase: BEE12_10025.
- ITP <=> IMP. ITP + H2O <=> IMP + Diphosphate (R00720, EC 3.6.1.66). Catalysed by XTP/dITP diphosphohydrolase: BEE12_03400, BEE12_20470; nucleoside triphosphate diphosphatase: BEE12_02865.
- ITP <=> IDP. ATP + IDP <=> ADP + ITP (R00722, EC 2.7.4.6). Catalysed by nucleoside-diphosphate kinase: BEE12_02055.
- Ethanol <=> Acetaldehyde. Ethanol + NADP+ <=> Acetaldehyde + NADPH + H+ (R00746, EC 1.1.1.2). Catalysed by alcohol/geraniol dehydrogenase (NADP+): BEE12_23075; alcohol dehydrogenase (NADP+): BEE12_08155, BEE12_20980.
- Ethanol <=> Acetaldehyde. Ethanol + NAD+ <=> Acetaldehyde + NADH + H+ (R00754, EC 1.1.1.1). Catalysed by S-(hydroxymethyl)glutathione dehydrogenase / alcohol dehydrogenase: BEE12_00755; acetaldehyde dehydrogenase / alcohol dehydrogenase: BEE12_17585; alcohol dehydrogenase, propanol-preferring: BEE12_18030.
- Mannitol <=> D-Fructose. Mannitol + NAD+ <=> D-Fructose + NADH + H+ (R00868, EC 1.1.1.11). Catalysed by D-arabinitol 4-dehydrogenase: BEE12_01175.
- D-Ribose <=> D-Ribose 5-phosphate. ATP + D-Ribose <=> ADP + D-Ribose 5-phosphate (R01051, EC 2.7.1.15). Catalysed by ribokinase: BEE12_06680, BEE12_09960.
- ADP-ribose <=> D-Ribose 5-phosphate. ADP-ribose + H2O <=> AMP + D-Ribose 5-phosphate (R01054, EC 3.6.1.13, 3.6.1.-). Catalysed by ADP-ribose diphosphatase: BEE12_03850; ADP compounds hydrolase: BEE12_05200.
- Butanal <=> Butanoyl-CoA. Butanal + CoA + NAD+ <=> Butanoyl-CoA + NADH + H+ (R01172, EC 1.2.1.10). Catalysed by acetaldehyde dehydrogenase / alcohol dehydrogenase: BEE12_17585.
- 2-Oxosuccinamate <=> Oxaloacetate. 2-Oxosuccinamate + H2O <=> Oxaloacetate + Ammonia (R00348, EC 3.5.1.3). Catalysed by omega-amidase: BEE12_11005.
- Acyl-[acyl-carrier protein] <=> trans-2,3-Dehydroacyl-[acyl-carrier protein]. Acyl-[acyl-carrier protein] + NADP+ <=> trans-2,3-Dehydroacyl-[acyl-carrier protein] + NADPH + H+ (R01404, EC 1.3.1.10). Catalysed by enoyl-[acyl-carrier protein] reductase I: BEE12_17300.
- 5-Methylcytosine <=> Thymine. 5-Methylcytosine + H2O <=> Thymine + Ammonia (R01411, EC 3.5.4.1). Catalysed by cytosine/creatinine deaminase: BEE12_05110.
- 2-Dehydro-3-deoxy-D-xylonate <=> Pyruvate. 2-Dehydro-3-deoxy-D-xylonate <=> Pyruvate + Glycolaldehyde (R01782, EC 4.1.2.28). Catalysed by 2-dehydro-3-deoxy-D-pentonate aldolase: BEE12_02705.
- D-Xylose <=> D-Xylulose (R01432, EC 5.3.1.5). Catalysed by xylose isomerase: BEE12_06855, BEE12_16615.
- Cob(I)alamin <=> Cobamide coenzyme. ATP + Cob(I)alamin <=> Triphosphate + Cobamide coenzyme (R01492, EC 2.5.1.17). Catalysed by cob(I)alamin adenosyltransferase: BEE12_17435.
- Deoxycytidine <=> dCMP. dCMP + H2O <=> Deoxycytidine + Orthophosphate (R01664, EC 3.1.3.5, 3.1.3.89, 3.1.3.-). Catalysed by 5'-nucleotidase: BEE12_12380; 5'/3'-nucleotidase: BEE12_02770; 5'-deoxynucleotidase: BEE12_01120; pyrimidine 5'-nucleotidase: BEE12_09910; 5'-nucleotidase / UDP-sugar diphosphatase: ushA.
- Pyridoxal <=> Pyridoxine. Pyridoxine + NADP+ <=> Pyridoxal + NADPH + H+ (R01708, EC 1.1.1.65). Catalysed by pyridoxine 4-dehydrogenase: BEE12_21450.
- Pyridoxal <=> Pyridoxamine. Pyridoxamine + H2O + Oxygen <=> Pyridoxal + Ammonia + Hydrogen peroxide (R01710, EC 1.4.3.5). Catalysed by pyridoxamine 5'-phosphate oxidase: BEE12_15785, BEE12_23320.
- Pyridoxal <=> Pyridoxine. Pyridoxine + Oxygen <=> Pyridoxal + Hydrogen peroxide (R01711, EC 1.4.3.5). Catalysed by pyridoxamine 5'-phosphate oxidase: BEE12_15785, BEE12_23320.
- (R)-S-Lactoylglutathione <=> (R)-Lactate. (R)-S-Lactoylglutathione + H2O <=> Glutathione + (R)-Lactate (R01736, EC 3.1.2.6). Catalysed by hydroxyacylglutathione hydrolase: BEE12_10895.
- 2-Keto-D-gluconic acid <=> D-Gluconic acid. D-Gluconic acid + NADP+ <=> 2-Keto-D-gluconic acid + NADPH + H+ (R01739, EC 1.1.1.215). Catalysed by glyoxylate/hydroxypyruvate/2-ketogluconate reductase: BEE12_06945.
- 2-Keto-D-gluconic acid <=> D-Gluconic acid. D-Gluconic acid + FAD <=> 2-Keto-D-gluconic acid + FADH2 (R01741, EC 1.1.99.3). Catalysed by gluconate 2-dehydrogenase alpha chain: BEE12_08335, BEE12_09545; gluconate 2-dehydrogenase gamma chain: BEE12_08330, BEE12_09540.
- O-Acetyl-L-homoserine <=> L-Homoserine. Acetyl-CoA + L-Homoserine <=> CoA + O-Acetyl-L-homoserine (R01776, EC 2.3.1.31). Catalysed by homoserine O-succinyltransferase/O-acetyltransferase: BEE12_07950.
- Quinate <=> 3-Dehydroquinate. Quinate + PQQ <=> PQQH2 + 3-Dehydroquinate (R01873, EC 1.1.5.8). Catalysed by quinate dehydrogenase (quinone): BEE12_02005.
- D-Glucosamine <=> D-Glucosamine 6-phosphate. ATP + D-Glucosamine <=> ADP + D-Glucosamine 6-phosphate (R01961, EC 2.7.1.8). Catalysed by glucosamine kinase: BEE12_08435.
- O-Acetyl-L-homoserine <=> L-Homocysteine. O-Acetyl-L-homoserine + Thiosulfate + Thioredoxin + H+ <=> L-Homocysteine + Sulfite + Thioredoxin disulfide + Acetate (R02026). Catalysed by cystathionine gamma-synthase: BEE12_06165.
- Imidazole-4-acetaldehyde <=> Imidazole-4-acetate. Imidazole-4-acetaldehyde + NAD+ + H2O <=> Imidazole-4-acetate + NADH + H+ (R04065, EC 1.2.1.3). Catalysed by aldehyde dehydrogenase (NAD+): BEE12_00085.
- Mannitol <=> D-Mannitol 1-phosphate. D-Mannitol 1-phosphate + H2O <=> Mannitol + Orthophosphate (R02167, EC 3.1.3.22). Catalysed by mannitol-1-/sugar-/sorbitol-6-phosphatase: BEE12_01125; mannitol-1-/sugar-/sorbitol-6-/2-deoxyglucose-6-phosphatase: BEE12_15315.
- D-Mannitol 1-phosphate <=> D-Fructose 6-phosphate. D-Mannitol 1-phosphate + NAD+ <=> D-Fructose 6-phosphate + NADH + H+ (R00758, EC 1.1.1.17). Catalysed by mannitol-1-phosphate 5-dehydrogenase: BEE12_07205.
